One subsystem of Phenylobacterium-zucineum (paromita98/RECONSTRUCTION-OF-GENOME-SCALE-METABOLIC-MODEL), a genome-scale metabolic model of Phenylobacterium zucineum: 4 reactions and 2 genes.

reaction | equation | compartment | EC | gene rule | PMID
S-Formylglutathione hydrolase | H2O + S-Formylglutathione -> H+ + GSH + Formate | cytosol | 3.1.2.12 | NC_011144_1_2269120_2268284 | -
S-(hydroxymethyl)glutathione synthase | GSH + Formaldehyde <-> S-(Hydroxymethyl)glutathione | cytosol | 4.4.1.22 | - | -
S-(hydroxymethyl)glutathione dehydrogenase | NAD + S-(Hydroxymethyl)glutathione -> H+ + NADH + S-Formylglutathione | cytosol | 1.1.1.284 | NC_011144_1_2270223_2269117 | -
S-(hydroxymethyl)glutathione:NADP+ oxidoreductase | NADP + S-(Hydroxymethyl)glutathione -> H+ + NADPH + S-Formylglutathione | cytosol | 1.1.1.284 | NC_011144_1_2270223_2269117 | -

Subsystem: formaldehyde oxidation II (glutathione-dependent)